A KEGG organism pathway
Organism: Candida albicans (Eukaryotes > Fungi > Ascomycetes > Pichiomycetes) (part 3 of 8)
Derived from the reference map by orthology, which does not show that the pathway is active here.

Reaction sequence 22:
Step 5: Orotate + 5-Phospho-alpha-D-ribose 1-diphosphate <=> Orotidine 5'-phosphate. Orotidine 5'-phosphate + Diphosphate <=> Orotate + 5-Phospho-alpha-D-ribose 1-diphosphate (R01870, EC 2.4.2.10). Catalysed by orotate phosphoribosyltransferase: URA5 (CAALFM_CR01650WA).
Step 6: Orotidine 5'-phosphate <=> UMP. Orotidine 5'-phosphate <=> UMP + CO2 (R00965, EC 4.1.1.23). Catalysed by orotidine-5'-phosphate decarboxylase: URA3 (CAALFM_C301350CA).

Reaction sequence 23:
Step 1: Acetyl-CoA + Oxaloacetate <=> Citrate. Reaction R00351 (CIT1), as in step 1 of reaction sequence 4.
Step 2: Citrate <=> cis-Aconitate. Reaction R01325 (ACO1), as in step 2 of reaction sequence 4.
Step 3: cis-Aconitate <=> Isocitrate. Reaction R01900 (ACO1), as in step 2 of reaction sequence 4.
Step 4: Isocitrate <=> Glyoxylate. Isocitrate <=> Succinate + Glyoxylate (R00479, EC 4.1.3.1). Catalysed by isocitrate/methylisocitrate lyase: ICL1 (CAALFM_C104500WA).
Step 5: Acetyl-CoA + Glyoxylate <=> (S)-Malate. (S)-Malate + CoA <=> Acetyl-CoA + H2O + Glyoxylate (R00472, EC 2.3.3.9). Catalysed by malate synthase: MLS1 (CAALFM_C109690WA).
Step 6: (S)-Malate <=> Oxaloacetate. Reaction R00342 (MDH1-3, MDH1-1, MDH1), as in step 10 of reaction sequence 4.

Reaction sequence 24:
Step 1: Propanoyl-CoA <=> Propenoyl-CoA. Propanoyl-CoA + Oxygen <=> Propenoyl-CoA + Hydrogen peroxide (R12356, EC 1.3.3.6). Catalysed by acyl-CoA oxidase: PXP2 (CAALFM_C301930WA), POX1-3 (CAALFM_C301960CA), POX1 (CAALFM_C603560WA).
Step 2: Propenoyl-CoA <=> 3-Hydroxypropionyl-CoA. 3-Hydroxypropionyl-CoA <=> Propenoyl-CoA + H2O (R03045, EC 4.2.1.-). Catalysed by multifunctional beta-oxidation protein: FOX2 (CAALFM_C300810CA).
Step 3: 3-Hydroxypropionyl-CoA <=> 3-Hydroxypropanoate. 3-Hydroxypropanoate + CoA <=> 3-Hydroxypropionyl-CoA + H2O (R03158, EC 3.1.2.4). Catalysed by 3-hydroxyisobutyryl-CoA hydrolase: EHD3 (CAALFM_C103320CA).
Step 4: 3-Hydroxypropanoate <=> 3-Oxopropanoate. 3-Hydroxypropanoate + NAD+ <=> 3-Oxopropanoate + NADH + H+ (R01608, EC 1.1.1.59). Catalysed by 3-hydroxyisobutyrate/3-hydroxypropionate dehydrogenase: HPD1 (CAALFM_C602890CA).
Step 5: 3-Oxopropanoate <=> Acetyl-CoA. 3-Oxopropanoate + CoA + NAD+ <=> Acetyl-CoA + CO2 + NADH + H+ (R00705, EC 1.2.1.18, 1.2.1.27). Catalysed by malonate-semialdehyde dehydrogenase (acetylating) / methylmalonate-semialdehyde dehydrogenase: ALD6 (CAALFM_C405130CA). Alternatively: 3-Oxopropanoate + CoA + NADP+ <=> Acetyl-CoA + CO2 + NADPH + H+ (R00706, EC 1.2.1.18). Catalysed by malonate-semialdehyde dehydrogenase (acetylating) / methylmalonate-semialdehyde dehydrogenase: ALD6.

Reaction sequence 25:
Step 1: UDP <=> dUDP. Reaction R02018 (RNR1, RNR3, RNR21, RNR22), as in step 7 of reaction sequence 12.
Step 2: dUDP <=> dUTP. Reaction R02331 (YNK1), as in step 8 of reaction sequence 12.
Step 3: dUTP <=> dUMP. dUTP + H2O <=> dUMP + Diphosphate (R02100, EC 3.6.1.23). Catalysed by dUTP diphosphatase: DUT1 (CAALFM_C101330CA).
Step 4: dUMP <=> dTMP. dUMP + 5,10-Methylenetetrahydrofolate <=> Dihydrofolate + dTMP (R02101, EC 2.1.1.45). Catalysed by thymidylate synthase: CDC21 (CAALFM_C205190WA).
Step 5: dTMP <=> dTDP. ATP + dTMP <=> ADP + dTDP (R02094, EC 2.7.4.9). Catalysed by dTMP kinase: CaO19.1137 (CAALFM_C111790WA).
Step 6: dTDP <=> dTTP. ATP + dTDP <=> ADP + dTTP (R02093, EC 2.7.4.6). Catalysed by nucleoside-diphosphate kinase: YNK1.

Reaction sequence 26 (genes listed for only part of it):
Step 1: Glycine + NAD+ <=> ADP-5-ethyl-4-methylthiazole-2-carboxylate. NAD+ + Glycine + [Protein]-L-cysteine <=> ADP-5-ethyl-4-methylthiazole-2-carboxylate + Nicotinamide + [Protein]-dehydroalanine + 3 H2O (R10685, EC 2.4.2.60). Catalysed by cysteine-dependent adenosine diphosphate thiazole synthase: THI4 (CAALFM_C305130CA).
Step 2: ADP-5-ethyl-4-methylthiazole-2-carboxylate <=> 2-(2-Carboxy-4-methylthiazol-5-yl)ethyl phosphate. Reaction R10711. No gene is listed for this step.
Step 3: New starting compound: Pyridoxal phosphate <=> 4-Amino-2-methyl-5-(phosphooxymethyl)pyrimidine. Pyridoxal phosphate + L-Histidine <=> 4-Amino-2-methyl-5-(phosphooxymethyl)pyrimidine (R10686). Catalysed by pyrimidine precursor biosynthesis enzyme: THI13 (CAALFM_CR09290WA).
Step 4: 4-Amino-2-methyl-5-(phosphooxymethyl)pyrimidine <=> 4-Amino-5-hydroxymethyl-2-methylpyrimidine diphosphate. ATP + 4-Amino-2-methyl-5-(phosphooxymethyl)pyrimidine <=> ADP + 4-Amino-5-hydroxymethyl-2-methylpyrimidine diphosphate (R04509, EC 2.7.4.7). Catalysed by hydroxymethylpyrimidine/phosphomethylpyrimidine kinase / thiaminase: THI20 (CAALFM_C203370WA).
Step 5: 4-Amino-5-hydroxymethyl-2-methylpyrimidine diphosphate + 2-(2-Carboxy-4-methylthiazol-5-yl)ethyl phosphate <=> Thiamin monophosphate. 4-Amino-5-hydroxymethyl-2-methylpyrimidine diphosphate + 2-(2-Carboxy-4-methylthiazol-5-yl)ethyl phosphate <=> Thiamin monophosphate + Diphosphate + CO2 (R10712, EC 2.5.1.3). Catalysed by thiamine-phosphate diphosphorylase / hydroxyethylthiazole kinase: THI6 (CAALFM_C302860WA).
Step 6: Thiamin monophosphate <=> Thiamine. Thiamin monophosphate + H2O <=> Thiamine + Orthophosphate (R02135, EC 3.1.3.1, 3.1.3.2). Catalysed by alkaline phosphatase: CaO19.4736 (CAALFM_C108780WA), PHO8 (CAALFM_C110430WA); acid phosphatase: PHO113 (CAALFM_CR02180WA), PHO112 (CAALFM_CR02400WA); low molecular weight phosphotyrosine protein phosphatase: LTP1 (CAALFM_C108260CA).
Step 7: Thiamine <=> Thiamin diphosphate. ATP + Thiamine <=> AMP + Thiamin diphosphate (R00619, EC 2.7.6.2). Catalysed by thiamine pyrophosphokinase: CaO19.1110 (CAALFM_C503840WA).

Reaction sequence 27:
Step 1: L-Glutamate <=> N-Acetyl-L-glutamate. Acetyl-CoA + L-Glutamate <=> CoA + N-Acetyl-L-glutamate (R00259, EC 2.3.1.1). Catalysed by amino-acid N-acetyltransferase: ARG2 (CAALFM_C105020CA); glutamate N-acetyltransferase / amino-acid N-acetyltransferase: ECM42 (CAALFM_C702150CA).
Step 2: N-Acetyl-L-glutamate <=> N-Acetyl-L-glutamate 5-phosphate. ATP + N-Acetyl-L-glutamate <=> ADP + N-Acetyl-L-glutamate 5-phosphate (R02649, EC 2.7.2.8). Catalysed by N-acetyl-gamma-glutamyl-phosphate reductase / acetylglutamate kinase: ARG5 (CAALFM_C109290CA).
Step 3: N-Acetyl-L-glutamate 5-phosphate <=> N-Acetyl-L-glutamate 5-semialdehyde. N-Acetyl-L-glutamate 5-semialdehyde + Orthophosphate + NADP+ <=> N-Acetyl-L-glutamate 5-phosphate + NADPH + H+ (R03443, EC 1.2.1.38). Catalysed by N-acetyl-gamma-glutamyl-phosphate reductase / acetylglutamate kinase: ARG5.
Step 4: N-Acetyl-L-glutamate 5-semialdehyde <=> N-Acetylornithine. N-Acetylornithine + 2-Oxoglutarate <=> N-Acetyl-L-glutamate 5-semialdehyde + L-Glutamate (R02283, EC 2.6.1.11). Catalysed by acetylornithine aminotransferase: ARG8 (CAALFM_C405070CA).
Step 5: N-Acetylornithine <=> L-Ornithine. N-Acetylornithine + L-Glutamate <=> L-Ornithine + N-Acetyl-L-glutamate (R02282, EC 2.3.1.35). Catalysed by glutamate N-acetyltransferase / amino-acid N-acetyltransferase: ECM42.

Reaction sequence 28:
Step 1: IMP <=> Xanthosine 5'-phosphate. IMP + NAD+ + H2O <=> Xanthosine 5'-phosphate + NADH + H+ (R01130, EC 1.1.1.205). Catalysed by IMP dehydrogenase: IMH3 (CAALFM_C206390CA).
Step 2: Xanthosine 5'-phosphate <=> GMP. ATP + Xanthosine 5'-phosphate + Ammonia <=> AMP + Diphosphate + GMP (R01230, EC 6.3.5.2). Catalysed by GMP synthase (glutamine-hydrolysing): GUA1 (CAALFM_C109490CA). Alternatively: ATP + Xanthosine 5'-phosphate + L-Glutamine + H2O <=> AMP + Diphosphate + GMP + L-Glutamate (R01231, EC 6.3.5.2). Catalysed by GMP synthase (glutamine-hydrolysing): GUA1.
Step 3: GMP <=> GDP. ATP + GMP <=> ADP + GDP (R00332, EC 2.7.4.8). Catalysed by guanylate kinase: GUK1 (CAALFM_C503790WA).
Step 4: GDP <=> GTP. ATP + GDP <=> ADP + GTP (R00330, EC 2.7.4.6). Catalysed by nucleoside-diphosphate kinase: YNK1.

Reaction sequence 29:
Step 1: UMP <=> UDP. ATP + UMP <=> ADP + UDP (R00158, EC 2.7.4.14). Catalysed by UMP-CMP kinase: URA6 (CAALFM_C104420CA).
Step 2: UDP <=> UTP. ATP + UDP <=> ADP + UTP (R00156, EC 2.7.4.6). Catalysed by nucleoside-diphosphate kinase: YNK1.
Step 3: UTP <=> CTP. ATP + UTP + Ammonia <=> ADP + Orthophosphate + CTP (R00571, EC 6.3.4.2). Catalysed by CTP synthase: URA7 (CAALFM_C504570CA). Alternatively: ATP + UTP + L-Glutamine + H2O <=> ADP + Orthophosphate + CTP + L-Glutamate (R00573, EC 6.3.4.2). Catalysed by CTP synthase: URA7.
Step 4: CTP <=> CDP. ATP + CDP <=> ADP + CTP (R00570, EC 2.7.4.6). Catalysed by nucleoside-diphosphate kinase: YNK1.

Reaction sequence 30:
Step 1: Tetrahydrofolate <=> 5,10-Methylenetetrahydrofolate. 5,10-Methylenetetrahydrofolate + Glycine + H2O <=> Tetrahydrofolate + L-Serine (R00945, EC 2.1.2.1). Catalysed by glycine hydroxymethyltransferase: SHM2 (CAALFM_C603760CA), SHM1 (CAALFM_C703330CA).
Step 2: 5,10-Methylenetetrahydrofolate <=> 5,10-Methenyltetrahydrofolate. 5,10-Methylenetetrahydrofolate + NADP+ <=> 5,10-Methenyltetrahydrofolate + NADPH (R01220, EC 1.5.1.5). Catalysed by methylenetetrahydrofolate dehydrogenase (NADP+) / methenyltetrahydrofolate cyclohydrolase / formyltetrahydrofolate synthetase: MIS12 (CAALFM_CR00080WA), MIS11 (CAALFM_CR07010WA). Alternatively: 5,10-Methylenetetrahydrofolate + NAD+ <=> 5,10-Methenyltetrahydrofolate + NADH (R01218, EC 1.5.1.15). Catalysed by methylenetetrahydrofolate dehydrogenase (NAD+): CaO19.3810 (CAALFM_C404720WA).
Step 3: 5,10-Methenyltetrahydrofolate <=> 10-Formyltetrahydrofolate. 5,10-Methenyltetrahydrofolate + H2O <=> 10-Formyltetrahydrofolate + H+ (R01655, EC 3.5.4.9). Catalysed by methylenetetrahydrofolate dehydrogenase (NADP+) / methenyltetrahydrofolate cyclohydrolase / formyltetrahydrofolate synthetase: MIS12, MIS11.
Step 4: 10-Formyltetrahydrofolate <=> Tetrahydrofolate. Tetrahydrofolate + Formate + ATP <=> ADP + Orthophosphate + 10-Formyltetrahydrofolate (R00943, EC 6.3.4.3). Catalysed by methylenetetrahydrofolate dehydrogenase (NADP+) / methenyltetrahydrofolate cyclohydrolase / formyltetrahydrofolate synthetase: MIS12, MIS11.

Reaction sequence 31:
Step 1: Pantothenate <=> D-4'-Phosphopantothenate. ATP + Pantothenate <=> ADP + D-4'-Phosphopantothenate (R03018, EC 2.7.1.33). Catalysed by type II pantothenate kinase: CaO19.5577 (CAALFM_C602980CA).
Step 2: D-4'-Phosphopantothenate <=> (R)-4'-Phosphopantothenoyl-L-cysteine. ATP + D-4'-Phosphopantothenate + L-Cysteine <=> AMP + Diphosphate + (R)-4'-Phosphopantothenoyl-L-cysteine (R04230, EC 6.3.2.51). Catalysed by phosphopantothenate---cysteine ligase (ATP): CaO19.7357 (CAALFM_C305760WA).
Step 3: (R)-4'-Phosphopantothenoyl-L-cysteine <=> Pantetheine 4'-phosphate. (R)-4'-Phosphopantothenoyl-L-cysteine <=> Pantetheine 4'-phosphate + CO2 (R03269, EC 4.1.1.36). Catalysed by phosphopantothenoylcysteine decarboxylase: CaO19.3260 (CAALFM_CR00980CA).
Step 4: Pantetheine 4'-phosphate <=> Dephospho-CoA. ATP + Pantetheine 4'-phosphate <=> Diphosphate + Dephospho-CoA (R03035, EC 2.7.7.3). Catalysed by pantetheine-phosphate adenylyltransferase: CaO19.1776 (CAALFM_C210060CA).
Step 5: Dephospho-CoA <=> CoA. ATP + Dephospho-CoA <=> ADP + CoA (R00130, EC 2.7.1.24). Catalysed by dephospho-CoA kinase: CaO19.4005 (CAALFM_C505130CA).

Reaction sequence 32:
Step 1: 3-Methyl-2-oxobutanoic acid <=> 2-Dehydropantoate. 5,10-Methylenetetrahydrofolate + 3-Methyl-2-oxobutanoic acid + H2O <=> Tetrahydrofolate + 2-Dehydropantoate (R01226, EC 2.1.2.11). Catalysed by 3-methyl-2-oxobutanoate hydroxymethyltransferase: CaO19.6057 (CAALFM_C100510WA).
Step 2: 2-Dehydropantoate <=> (R)-Pantoate. (R)-Pantoate + NADP+ <=> 2-Dehydropantoate + NADPH + H+ (R02472, EC 1.1.1.169). Catalysed by 2-dehydropantoate 2-reductase: CaO19.4006 (CAALFM_C505140WA).
Step 3: New starting compound: Spermine <=> 3-Aminopropanal. Spermine + Oxygen + H2O <=> Spermidine + 3-Aminopropanal + Hydrogen peroxide (R09076, EC 1.5.3.17). Catalysed by polyamine oxidase: CaO19.4589 (CAALFM_C402040WA), CBP1 (CAALFM_CR09270CA).
Step 4: 3-Aminopropanal <=> beta-Alanine. 3-Aminopropanal + NAD+ + H2O <=> beta-Alanine + NADH + H+ (R00904, EC 1.2.1.3). Catalysed by aldehyde dehydrogenase (NAD+): CaO19.6066 (CAALFM_C100410CA), ALD5 (CAALFM_C202970CA), CaO19.6518 (CAALFM_C702010CA), CaO19.6306 (CAALFM_CR04870CA).
Step 5: (R)-Pantoate + beta-Alanine <=> Pantothenate. ATP + (R)-Pantoate + beta-Alanine <=> AMP + Diphosphate + Pantothenate (R02473, EC 6.3.2.1). Catalysed by pantoate--beta-alanine ligase: PAN6 (CAALFM_CR02580WA).

Reaction sequence 33:
Step 1: L-Glutamate <=> 4-Aminobutanoate. L-Glutamate <=> 4-Aminobutanoate + CO2 (R00261, EC 4.1.1.15). Catalysed by glutamate decarboxylase: GAD1 (CAALFM_C111660WA), CaO19.5393 (CAALFM_C300640WA).
Step 2: 4-Aminobutanoate <=> Succinate semialdehyde. 4-Aminobutanoate + 2-Oxoglutarate <=> Succinate semialdehyde + L-Glutamate (R01648, EC 2.6.1.19). Catalysed by 4-aminobutyrate aminotransferase / (S)-3-amino-2-methylpropionate transaminase: UGA11 (CAALFM_C203640WA), UGA1 (CAALFM_C204190CA).
Step 3: Succinate semialdehyde <=> Succinate. Succinate semialdehyde + NAD+ + H2O <=> Succinate + NADH + H+ (R00713, EC 1.2.1.16). Catalysed by succinate-semialdehyde dehydrogenase / glutarate-semialdehyde dehydrogenase: UGA2 (CAALFM_C101810CA), CaO19.345 (CAALFM_C303470WA). Alternatively: Succinate semialdehyde + NADP+ + H2O <=> Succinate + NADPH + H+ (R00714, EC 1.2.1.16, 1.2.1.79). Catalysed by succinate-semialdehyde dehydrogenase / glutarate-semialdehyde dehydrogenase: UGA2, CaO19.345.

Reaction sequence 34:
Step 1: IMP <=> N6-(1,2-Dicarboxyethyl)-AMP. GTP + IMP + L-Aspartate <=> GDP + Orthophosphate + N6-(1,2-Dicarboxyethyl)-AMP (R01135, EC 6.3.4.4). Catalysed by adenylosuccinate synthase: ADE12 (CAALFM_C109640WA).
Step 2: N6-(1,2-Dicarboxyethyl)-AMP <=> AMP. N6-(1,2-Dicarboxyethyl)-AMP <=> Fumarate + AMP (R01083, EC 4.3.2.2). Catalysed by adenylosuccinate lyase: ADE13.
Step 3: AMP => ADP. ATP + AMP <=> 2 ADP (R00127, EC 2.7.4.3). Catalysed by adenylate kinase: ADK1 (CAALFM_C601910WA); adenylate kinase: HBR1 (CAALFM_C100340WA). Alternatively: Nucleoside triphosphate + AMP <=> NDP + ADP (R00333, EC 2.7.4.10). Catalysed by nucleoside-triphosphate--adenylate kinase: CaO19.7118 (CAALFM_C700060CA).
Step 4: ADP <=> ATP. ATP + NDP <=> ADP + Nucleoside triphosphate (R00331, EC 2.7.4.6). Catalysed by nucleoside-diphosphate kinase: YNK1.

Reaction sequence 35:
Step 1: Sulfate <=> Adenylyl sulfate. ATP + Sulfate <=> Diphosphate + Adenylyl sulfate (R00529, EC 2.7.7.4). Catalysed by sulfate adenylyltransferase: MET3 (CAALFM_C113870WA).
Step 2: Adenylyl sulfate <=> 3'-Phosphoadenylyl sulfate. ATP + Adenylyl sulfate <=> ADP + 3'-Phosphoadenylyl sulfate (R00509, EC 2.7.1.25). Catalysed by adenylylsulfate kinase: MET14 (CAALFM_C500430WA).
Step 3: 3'-Phosphoadenylyl sulfate <=> Sulfite. Thioredoxin + 3'-Phosphoadenylyl sulfate <=> Thioredoxin disulfide + Sulfite + Adenosine 3',5'-bisphosphate (R02021, EC 1.8.4.8). Catalysed by phosphoadenosine phosphosulfate reductase: MET16 (CAALFM_C407030WA).
Step 4: Sulfite <=> Hydrogen sulfide. Hydrogen sulfide + 3 NADP+ + 3 H2O <=> Sulfite + 3 NADPH + 3 H+ (R00858, EC 1.8.1.2). Catalysed by sulfite reductase (NADPH) flavoprotein alpha-component: MET10 (CAALFM_C209140CA); sulfite reductase (NADPH) hemoprotein beta-component: ECM17 (CAALFM_C206170CA).

Reaction sequence 36:
Step 1: Glycine + Lipoylprotein <=> [Protein]-S8-aminomethyldihydrolipoyllysine + CO2 (R03425, EC 1.4.4.2). Catalysed by glycine cleavage system P protein (glycine dehydrogenase): GCV2 (CAALFM_C108400CA).
Step 2: [Protein]-S8-aminomethyldihydrolipoyllysine + Tetrahydrofolate <=> Dihydrolipoylprotein + 5,10-Methylenetetrahydrofolate + Ammonia (R04125, EC 2.1.2.10). Catalysed by glycine cleavage system T protein (aminomethyltransferase): GCV1 (CAALFM_C602500CA).
Step 3: Dihydrolipoylprotein <=> Lipoylprotein. Dihydrolipoylprotein + NAD+ <=> Lipoylprotein + NADH + H+ (R03815, EC 1.8.1.4). Catalysed by dihydrolipoyl dehydrogenase: LPD1.
Step 4: From the substrate of step 2: Glycine + Tetrahydrofolate <=> Ammonia + 5,10-Methylenetetrahydrofolate. Glycine + Tetrahydrofolate + NAD+ <=> 5,10-Methylenetetrahydrofolate + Ammonia + CO2 + NADH + H+ (R01221, EC 1.4.1.27). Catalysed by glycine cleavage system P protein (glycine dehydrogenase): GCV2; dihydrolipoyl dehydrogenase: LPD1; glycine cleavage system T protein (aminomethyltransferase): GCV1; glycine cleavage system H protein: GCV3 (CAALFM_C113680CA).

Reaction sequence 37:
Step 1: D-Galactose <=> alpha-D-Galactose (R10619, EC 5.1.3.3). Catalysed by aldose 1-epimerase: GAL10 (CAALFM_C102150WA).
Step 2: alpha-D-Galactose <=> alpha-D-Galactose 1-phosphate. ATP + alpha-D-Galactose <=> ADP + alpha-D-Galactose 1-phosphate (R01092, EC 2.7.1.6). Catalysed by galactokinase: GAL1 (CAALFM_C102130CA).
Step 3: alpha-D-Galactose 1-phosphate + UDP-glucose <=> UDP-alpha-D-galactose + D-Glucose 1-phosphate. UDP-glucose + alpha-D-Galactose 1-phosphate <=> D-Glucose 1-phosphate + UDP-alpha-D-galactose (R00955, EC 2.7.7.12). Catalysed by UDPglucose--hexose-1-phosphate uridylyltransferase: GAL7 (CAALFM_C102180WA).
Step 4: UDP-alpha-D-galactose <=> UDP-glucose. UDP-glucose <=> UDP-alpha-D-galactose (R00291, EC 5.1.3.2). Catalysed by UDP-glucose 4-epimerase: GAL10.

Reaction sequence 38:
Step 1: 3-Methyl-2-oxobutanoic acid + Acetyl-CoA <=> alpha-Isopropylmalate. alpha-Isopropylmalate + CoA <=> Acetyl-CoA + 3-Methyl-2-oxobutanoic acid + H2O (R01213, EC 2.3.3.13). Catalysed by 2-isopropylmalate synthase: LEU4 (CAALFM_C100170WA), LEU42 (CAALFM_C209750WA).
Step 2: alpha-Isopropylmalate => (2R,3S)-3-Isopropylmalate. alpha-Isopropylmalate <=> 2-Isopropylmaleate + H2O (R03968, EC 4.2.1.33). Catalysed by 3-isopropylmalate dehydratase: LEU1 (CAALFM_CR00360CA). Then: (2R,3S)-3-Isopropylmalate <=> 2-Isopropylmaleate + H2O (R04001, EC 4.2.1.33). Catalysed by 3-isopropylmalate dehydratase: LEU1.
Step 3: (2R,3S)-3-Isopropylmalate <=> 4-Methyl-2-oxopentanoate. (2R,3S)-3-Isopropylmalate + NAD+ <=> (2S)-2-Isopropyl-3-oxosuccinate + NADH + H+ (R04426, EC 1.1.1.85). Catalysed by 3-isopropylmalate dehydrogenase: LEU2 (CAALFM_C700400WA). Then: 4-Methyl-2-oxopentanoate + CO2 <=> (2S)-2-Isopropyl-3-oxosuccinate (R01652). Non-enzymatic.

Reaction sequence 39:
Step 1: Acetyl-CoA <=> Malonyl-CoA. ATP + Acetyl-CoA + HCO3- <=> ADP + Orthophosphate + Malonyl-CoA (R00742, EC 6.4.1.2). Catalysed by acetyl-CoA carboxylase / biotin carboxylase 1: ACC1 (CAALFM_CR00640WA).
Step 2: Malonyl-CoA <=> Malonyl-[acyl-carrier protein]. Malonyl-CoA + Acyl-carrier protein <=> CoA + Malonyl-[acyl-carrier protein] (R01626, EC 2.3.1.39, 2.3.1.86). Catalysed by [acyl-carrier-protein] S-malonyltransferase: MCT1 (CAALFM_CR05690WA); fatty acid synthase subunit beta, fungi type: FAS1.
Step 3: From the substrate of step 1: Acetyl-CoA <=> Acetyl-[acyl-carrier protein]. Acetyl-CoA + Acyl-carrier protein <=> CoA + Acetyl-[acyl-carrier protein] (R01624, EC 2.3.1.86). Catalysed by fatty acid synthase subunit beta, fungi type: FAS1.
Step 4: Acetyl-[acyl-carrier protein] + Malonyl-[acyl-carrier protein] <=> Acetoacetyl-[acp]. Reaction R04355 (FAS2, CEM1), as in step 1 of reaction sequence 1.

Reaction sequence 40:
Step 1: Palmitoyl-CoA + L-Serine <=> 3-Dehydrosphinganine. Palmitoyl-CoA + L-Serine <=> 3-Dehydrosphinganine + CoA + CO2 (R01281, EC 2.3.1.50). Catalysed by serine palmitoyltransferase: LCB2 (CAALFM_C113900CA), CaO19.6438 (CAALFM_CR08640CA).
Step 2: 3-Dehydrosphinganine <=> Sphinganine. Sphinganine + NADP+ <=> 3-Dehydrosphinganine + NADPH + H+ (R02978, EC 1.1.1.102). Catalysed by 3-dehydrosphinganine reductase: KSR1 (CAALFM_CR07380CA).
Step 3: Sphinganine <=> Dihydroceramide. Acyl-CoA + Sphinganine <=> CoA + Dihydroceramide (R06517, EC 2.3.1.297). Catalysed by very-long-chain ceramide synthase: LAC1 (CAALFM_C305730CA), LAG1 (CAALFM_CR01060WA).
Step 4: Dihydroceramide <=> N-Acylsphingosine. Dihydroceramide + 2 Ferrocytochrome b5 + Oxygen + 2 H+ <=> N-Acylsphingosine + 2 Ferricytochrome b5 + 2 H2O (R06519, EC 1.14.19.17). Catalysed by sphingolipid 4-desaturase/C4-monooxygenase: DES1 (CAALFM_C505480WA).

Reaction sequence 41:
Step 1: D-Fructose 6-phosphate <=> D-Glucosamine 6-phosphate. L-Glutamine + D-Fructose 6-phosphate <=> L-Glutamate + D-Glucosamine 6-phosphate (R00768, EC 2.6.1.16). Catalysed by glutamine---fructose-6-phosphate transaminase (isomerizing): GFA1 (CAALFM_C302280CA).
Step 2: D-Glucosamine 6-phosphate <=> N-Acetyl-D-glucosamine 6-phosphate. Acetyl-CoA + D-Glucosamine 6-phosphate <=> CoA + N-Acetyl-D-glucosamine 6-phosphate (R02058, EC 2.3.1.4). Catalysed by glucosamine-phosphate N-acetyltransferase: GNA1 (CAALFM_C203870WA).
Step 3: N-Acetyl-D-glucosamine 6-phosphate <=> N-Acetyl-alpha-D-glucosamine 1-phosphate (R08193, EC 5.4.2.3). Catalysed by phosphoacetylglucosamine mutase: AGM1 (CAALFM_C113760WA).
Step 4: N-Acetyl-alpha-D-glucosamine 1-phosphate <=> UDP-N-acetyl-alpha-D-glucosamine. UTP + N-Acetyl-alpha-D-glucosamine 1-phosphate <=> Diphosphate + UDP-N-acetyl-alpha-D-glucosamine (R00416, EC 2.7.7.23). Catalysed by UDP-N-acetylglucosamine/UDP-N-acetylgalactosamine diphosphorylase: UAP1 (CAALFM_C502530WA).

Reaction sequence 42:
Step 1: L-Ornithine <=> L-Glutamate 5-semialdehyde. L-Ornithine + 2-Oxoglutarate <=> L-Glutamate 5-semialdehyde + L-Glutamate (R00667, EC 2.6.1.13). Catalysed by ornithine--oxo-acid transaminase: CAR2 (CAALFM_C400160CA).
Step 2: L-Glutamate 5-semialdehyde <=> (S)-1-Pyrroline-5-carboxylate. L-Glutamate 5-semialdehyde <=> (S)-1-Pyrroline-5-carboxylate + H2O (R03314). Non-enzymatic.
Step 3: (S)-1-Pyrroline-5-carboxylate <=> L-Proline. L-Proline + NAD+ <=> (S)-1-Pyrroline-5-carboxylate + NADH + H+ (R01248, EC 1.5.1.2). Catalysed by pyrroline-5-carboxylate reductase: PRO3 (CAALFM_C400240CA). Alternatively: L-Proline + NADP+ <=> (S)-1-Pyrroline-5-carboxylate + NADPH + H+ (R01251, EC 1.5.1.2). Catalysed by pyrroline-5-carboxylate reductase: PRO3.
Step 4: L-Proline <=> (S)-1-Pyrroline-5-carboxylate. L-Proline + Quinone <=> (S)-1-Pyrroline-5-carboxylate + Hydroquinone (R01253, EC 1.5.5.2). Catalysed by proline dehydrogenase: PUT1 (CAALFM_C502600WA).

Reaction sequence 43:
Step 1: 3-Phospho-D-glycerate <=> 3-Phosphonooxypyruvate. 3-Phospho-D-glycerate + NAD+ <=> 3-Phosphonooxypyruvate + NADH + H+ (R01513, EC 1.1.1.95). Catalysed by D-3-phosphoglycerate dehydrogenase / 2-oxoglutarate reductase: SER33 (CAALFM_C112030WA).
Step 2: 3-Phosphonooxypyruvate <=> O-Phospho-L-serine. O-Phospho-L-serine + 2-Oxoglutarate <=> 3-Phosphonooxypyruvate + L-Glutamate (R04173, EC 2.6.1.52). Catalysed by phosphoserine aminotransferase: SER1 (CAALFM_C206210CA).
Step 3: O-Phospho-L-serine <=> L-Serine. O-Phospho-L-serine + H2O <=> L-Serine + Orthophosphate (R00582, EC 3.1.3.3). Catalysed by phosphoserine phosphatase: SER2 (CAALFM_C202690WA).

Reaction sequence 44:
Step 1: Chorismate <=> Prephenate (R01715, EC 5.4.99.5). Catalysed by chorismate mutase: ARO7 (CAALFM_C111500CA).
Step 2: Prephenate <=> Phenylpyruvate. Prephenate <=> Phenylpyruvate + H2O + CO2 (R01373, EC 4.2.1.51). Catalysed by prephenate dehydratase: PHA2 (CAALFM_C302460CA).
Step 3: Phenylpyruvate <=> L-Phenylalanine. L-Phenylalanine + 2-Oxoglutarate <=> Phenylpyruvate + L-Glutamate (R00694, EC 2.6.1.1, 2.6.1.5, 2.6.1.57, 2.6.1.9). Catalysed by histidinol-phosphate aminotransferase: HIS5; aromatic amino acid aminotransferase I / 2-aminoadipate transaminase: ARO8; aromatic amino acid aminotransferase II: ARO9 (CAALFM_C405560CA); aspartate aminotransferase, cytoplasmic: AAT22 (CAALFM_C401200CA), AAT21 (CAALFM_CR07620WA); aspartate aminotransferase, mitochondrial: AAT1 (CAALFM_C205250CA).

Reaction sequence 45:
Step 1: Chorismate <=> Prephenate. Reaction R01715 (ARO7), as in step 1 of reaction sequence 44.
Step 2: Prephenate <=> 3-(4-Hydroxyphenyl)pyruvate. Prephenate + NADP+ <=> 3-(4-Hydroxyphenyl)pyruvate + CO2 + NADPH + H+ (R01730, EC 1.3.1.13). Catalysed by prephenate dehydrogenase (NADP+): TYR1 (CAALFM_C401880WA).
Step 3: 3-(4-Hydroxyphenyl)pyruvate <=> L-Tyrosine. L-Tyrosine + 2-Oxoglutarate <=> 3-(4-Hydroxyphenyl)pyruvate + L-Glutamate (R00734, EC 2.6.1.1, 2.6.1.5, 2.6.1.57, 2.6.1.9). Catalysed by histidinol-phosphate aminotransferase: HIS5; aromatic amino acid aminotransferase I / 2-aminoadipate transaminase: ARO8; aromatic amino acid aminotransferase II: ARO9; aspartate aminotransferase, cytoplasmic: AAT22, AAT21; aspartate aminotransferase, mitochondrial: AAT1.

Reaction sequence 46:
Step 1: Dimethylallyl diphosphate + Isopentenyl diphosphate <=> Geranyl diphosphate. Dimethylallyl diphosphate + Isopentenyl diphosphate <=> Diphosphate + Geranyl diphosphate (R01658, EC 2.5.1.1). Catalysed by farnesyl diphosphate synthase: ERG20 (CAALFM_C204580WA); geranylgeranyl diphosphate synthase, type III: BTS1 (CAALFM_C503620WA).
Step 2: Geranyl diphosphate + Isopentenyl diphosphate <=> trans,trans-Farnesyl diphosphate. Geranyl diphosphate + Isopentenyl diphosphate <=> Diphosphate + trans,trans-Farnesyl diphosphate (R02003, EC 2.5.1.10). Catalysed by farnesyl diphosphate synthase: ERG20; geranylgeranyl diphosphate synthase, type III: BTS1.
Step 3: trans,trans-Farnesyl diphosphate + Isopentenyl diphosphate <=> Geranylgeranyl diphosphate. trans,trans-Farnesyl diphosphate + Isopentenyl diphosphate <=> Diphosphate + Geranylgeranyl diphosphate (R02061, EC 2.5.1.29). Catalysed by geranylgeranyl diphosphate synthase, type III: BTS1.

Reaction sequence 47:
Step 1: L-Glutamate <=> L-Glutamyl 5-phosphate. ATP + L-Glutamate <=> ADP + L-Glutamyl 5-phosphate (R00239, EC 2.7.2.11). Catalysed by glutamate 5-kinase: PRO1 (CAALFM_CR10580WA).
Step 2: L-Glutamyl 5-phosphate <=> L-Glutamate 5-semialdehyde. L-Glutamate 5-semialdehyde + Orthophosphate + NADP+ <=> L-Glutamyl 5-phosphate + NADPH + H+ (R03313, EC 1.2.1.41). Catalysed by glutamate-5-semialdehyde dehydrogenase: PRO2 (CAALFM_C307220CA).
Step 3: L-Glutamate 5-semialdehyde <=> (S)-1-Pyrroline-5-carboxylate. L-Glutamate 5-semialdehyde <=> (S)-1-Pyrroline-5-carboxylate + H2O (R03314). Non-enzymatic.
Step 4: (S)-1-Pyrroline-5-carboxylate <=> L-Proline. Reaction R01251 (PRO3), as in step 3 of reaction sequence 42.

Reaction sequence 48:
Step 1: Triacylglycerol <=> 1,2-Diacyl-sn-glycerol. Triacylglycerol + H2O <=> 1,2-Diacyl-sn-glycerol + Fatty acid (R02250, EC 3.1.1.3). Catalysed by triacylglycerol lipase: CaO19.3043 (CAALFM_C103430WA); TAG lipase / steryl ester hydrolase / phospholipase A2 / LPA acyltransferase: CaO19.5426 (CAALFM_C300400CA); TAG lipase / lysophosphatidylethanolamine acyltransferase: CaO19.4699 (CAALFM_C400950CA); lipase ATG15: ATG15 (CAALFM_C601740CA).
Step 2: 1,2-Diacyl-sn-glycerol <=> 1-Acylglycerol. 1,2-Diacyl-sn-glycerol + H2O <=> 1-Acylglycerol + Fatty acid (R02687, EC 3.1.1.3). Catalysed by triacylglycerol lipase: CaO19.3043; TAG lipase / steryl ester hydrolase / phospholipase A2 / LPA acyltransferase: CaO19.5426; TAG lipase / lysophosphatidylethanolamine acyltransferase: CaO19.4699; lipase ATG15: ATG15.
Step 3: 1-Acylglycerol <=> Glycerol. 1-Acylglycerol + H2O <=> Glycerol + Fatty acid (R01351, EC 3.1.1.23). Catalysed by acylglycerol lipase: CaO19.4864 (CAALFM_C109980CA), CaO19.6501 (CAALFM_C702140WA); acylglycerol lipase: CaO19.1890 (CAALFM_C207410WA).

Reaction sequence 49:
Step 1: alpha-D-Glucose <=> alpha-D-Glucose 6-phosphate. Reaction R01786 (HXK1, HXK2, GLK1, GLK4), as in step 1 of reaction sequence 10.
Step 2: alpha-D-Glucose 6-phosphate <=> D-Glucose 1-phosphate. D-Glucose 1-phosphate <=> alpha-D-Glucose 6-phosphate (R00959, EC 5.4.2.2). Catalysed by phosphoglucomutase: CaO19.6739 (CAALFM_C307490WA), PGM2 (CAALFM_CR02820WA).
Step 3: D-Glucose 1-phosphate <=> UDP-glucose. UTP + D-Glucose 1-phosphate <=> Diphosphate + UDP-glucose (R00289, EC 2.7.7.9). Catalysed by UTP--glucose-1-phosphate uridylyltransferase: UGP1 (CAALFM_CR04660CA).

Reaction sequence 50:
Step 1: Phosphatidylethanolamine <=> Phosphatidyl-N-methylethanolamine. S-Adenosyl-L-methionine + Phosphatidylethanolamine <=> S-Adenosyl-L-homocysteine + Phosphatidyl-N-methylethanolamine (R02056, EC 2.1.1.17). Catalysed by phosphatidylethanolamine/phosphatidyl-N-methylethanolamine N-methyltransferase: OPI3 (CAALFM_C306570CA); phosphatidylethanolamine N-methyltransferase: CHO2 (CAALFM_CR02540WA).
Step 2: Phosphatidyl-N-methylethanolamine <=> Phosphatidyl-N-dimethylethanolamine. S-Adenosyl-L-methionine + Phosphatidyl-N-methylethanolamine <=> S-Adenosyl-L-homocysteine + Phosphatidyl-N-dimethylethanolamine (R03424, EC 2.1.1.71). Catalysed by phosphatidylethanolamine/phosphatidyl-N-methylethanolamine N-methyltransferase: OPI3.
Step 3: Phosphatidyl-N-dimethylethanolamine <=> Phosphatidylcholine. S-Adenosyl-L-methionine + Phosphatidyl-N-dimethylethanolamine <=> S-Adenosyl-L-homocysteine + Phosphatidylcholine (R01320, EC 2.1.1.71). Catalysed by phosphatidylethanolamine/phosphatidyl-N-methylethanolamine N-methyltransferase: OPI3.

Reaction sequence 51:
Step 1: Ethanolamine <=> Ethanolamine phosphate. ATP + Ethanolamine <=> ADP + Ethanolamine phosphate (R01468, EC 2.7.1.82). Catalysed by ethanolamine kinase: CaO19.6912 (CAALFM_C701320WA).
Step 2: Ethanolamine phosphate <=> CDP-ethanolamine. CTP + Ethanolamine phosphate <=> Diphosphate + CDP-ethanolamine (R02038, EC 2.7.7.14). Catalysed by ethanolamine-phosphate cytidylyltransferase: MUQ1 (CAALFM_C200260CA).
Step 3: CDP-ethanolamine <=> Phosphatidylethanolamine. CDP-ethanolamine + 1,2-Diacyl-sn-glycerol <=> CMP + Phosphatidylethanolamine (R02057, EC 2.7.8.1). Catalysed by ethanolaminephosphotransferase: CaO19.3695 (CAALFM_C702690CA).

Reaction sequence 52:
Step 1: Phosphatidate <=> CDP-diacylglycerol. CTP + Phosphatidate <=> Diphosphate + CDP-diacylglycerol (R01799, EC 2.7.7.41). Catalysed by phosphatidate cytidylyltransferase: CDS1 (CAALFM_C504100WA).
Step 2: CDP-diacylglycerol <=> Phosphatidylserine. CDP-diacylglycerol + L-Serine <=> CMP + Phosphatidylserine (R01800, EC 2.7.8.8). Catalysed by CDP-diacylglycerol---serine O-phosphatidyltransferase: CHO1 (CAALFM_C111240CA).
Step 3: Phosphatidylserine <=> Phosphatidylethanolamine. Phosphatidylserine <=> Phosphatidylethanolamine + CO2 (R02055, EC 4.1.1.65). Catalysed by phosphatidylserine decarboxylase: PSD1 (CAALFM_C100610WA), PSD2 (CAALFM_C504680WA).

Reaction sequence 53:
Step 1: Carbamoyl phosphate + L-Ornithine <=> L-Citrulline. Carbamoyl phosphate + L-Ornithine <=> Orthophosphate + L-Citrulline (R01398, EC 2.1.3.3). Catalysed by ornithine carbamoyltransferase: ARG3 (CAALFM_C603230WA).
Step 2: L-Citrulline + L-Aspartate <=> N-(L-Arginino)succinate. ATP + L-Citrulline + L-Aspartate <=> AMP + Diphosphate + N-(L-Arginino)succinate (R01954, EC 6.3.4.5). Catalysed by argininosuccinate synthase: ARG1 (CAALFM_CR00620CA).
Step 3: N-(L-Arginino)succinate <=> L-Arginine + Fumarate. N-(L-Arginino)succinate <=> Fumarate + L-Arginine (R01086, EC 4.3.2.1). Catalysed by argininosuccinate lyase: ARG4 (CAALFM_C703570WA).

Reaction sequence 54:
Step 1: D-Glucose 1-phosphate <=> UDP-glucose. Reaction R00289 (UGP1), as in step 3 of reaction sequence 49.
Step 2: UDP-glucose <=> Amylose. UDP-glucose + Amylose <=> UDP + Amylose (R00292, EC 2.4.1.11). Catalysed by glycogen synthase: GSY1 (CAALFM_CR00780CA); glycogenin: CaO19.3325 (CAALFM_C101360CA), GLG2 (CAALFM_C306450WA).

The pathway described above: Metabolic pathways - Candida albicans
KEGG pathway cal01100
